One subsystem of Model Exported from COBRA Toolbox (emilpaulitz/PCM), a genome-scale metabolic model of an organism or community that the file does not name: 6 reactions and 4 genes.

- S-4-Amino-5-oxopentanoate + 12.1655 prot_G00629 → 5-Aminolevulinate in the chloroplast. (S)-4-Amino-5-oxopentanoate 4,5-aminomutase (EC 5.4.3.8), encoded by ATCol_0_3G43140.
- 2 5-Aminolevulinate + 0.671394 prot_G00174 → 2 H2O, water + H+, proton + Porphobilinogen in the chloroplast. porphobilinogen synthase (EC 4.2.1.24), encoded by ATCol_0_1G60920.
- H2O, water + 4 Porphobilinogen + 37.9278 prot_G01336 → Hydroxymethylbilane + 4 Ammonia in the chloroplast. uroporphyrinogen I synthetase d0 (EC 2.5.1.61), encoded by ATCol_0_5G16620.
- Hydroxymethylbilane + 0.448643 prot_standard → H2O, water + Uroporphyrinogen_III in the chloroplast. URO-synthase_d0 (EC 4.2.1.75), no gene assigned.
- H2O, water + Uroporphyrinogen_III + 0.448643 prot_standard → Hydroxymethylbilane in the chloroplast. URO-synthase_d0 (reversible) (EC 4.2.1.75), no gene assigned.
- S-4-Amino-5-oxopentanoate + 12.2216 prot_G01481 → 5-Aminolevulinate in the chloroplast. (S)-4-Amino-5-oxopentanoate 4,5-aminomutase (EC 5.4.3.8), encoded by ATCol_0_5G60520.

Subsystem: MetaCyc:tetrapyrrole biosynthesis I (from glutamate)